# Cardiolipin Biosynthesis CL(11:0/13:0/16:0/i-22:0) (SMP0257970)

Organism: Mus musculus
Category: Metabolite Pathway / Metabolic

## Summary
Cardiolipin (CL) is an important component of the inner mitochondrial membrane where it constitutes about 20% of the total lipid composition. It is essential for the optimal function of numerous enzymes that are involved in mitochondrial energy metabolism (Wikipedia). Cardiolipin biosynthesis occurs mainly in the mitochondria, but there also exists an alternative synthesis route for CDP-diacylglycerol that takes place in the endoplasmic reticulum. This second route may supplement this pathway. All membrane-localized enzymes are coloured dark green in the image. First, dihydroxyacetone phosphate (or glycerone phosphate) from glycolysis is used by the cytosolic enzyme glycerol-3-phosphate dehydrogenase [NAD(+)] to synthesize sn-glycerol 3-phosphate. Second, the mitochondrial outer membrane enzyme glycerol-3-phosphate acyltransferase esterifies an acyl-group to the sn-1 position of sn-glycerol 3-phosphate to form 1-acyl-sn-glycerol 3-phosphate (lysophosphatidic acid or LPA). Third, the enzyme 1-acyl-sn-glycerol-3-phosphate acyltransferase converts LPA into phosphatidic acid (PA or 1,2-diacyl-sn-glycerol 3-phosphate) by esterifying an acyl-group to the sn-2 position of the glycerol backbone. PA is then transferred to the inner mitochondrial membrane to continue cardiolipin synthesis. Fourth, magnesium-dependent phosphatidate cytidylyltransferase catalyzes the conversion of PA into CDP-diacylglycerol. Fifth, CDP-diacylglycerol--glycerol-3-phosphate 3-phosphatidyltransferase synthesizes phosphatidylglycerophosphate (PGP). Sixth, phosphatidylglycerophosphatase and protein-tyrosine phosphatase dephosphorylates PGP to form phosphatidylglycerol (PG). Last, cardiolipin synthase catalyzes the synthesis of cardiolipin by transferring a phosphatidyl group from a second CDP-diacylglycerol to PG. It requires a divalent metal cation cofactor.

## References
PMID 3027100, PMID 3755721, PMID 3015943, PMID 1721057, PMID 16682971, PMID 16141072